Pathway: 2-Oxocarboxylic acid metabolism - Acetobacter persici
KEGG pathway aper01210
Organism: Acetobacter persici (Prokaryotes > Bacteria > Alphaproteobacteria > Acetobacter)
The steps and any description are KEGG's general ones. This genome's genes are matched to them by orthology.
Class: Pathway map

2-Oxocarboxylic acids, also called 2-oxo acids and alpha-keto acids, are the most elementary set of metabolites that includes pyruvate (2-oxopropanoate), 2-oxobutanoate, oxaloacetate (2-oxosuccinate) and 2-oxoglutarate. This diagram illustrates the architecture of chain extension and modification reaction modules for 2-oxocarboxylic acids. The chain extension module RM001 is a tricarboxylic pathway where acetyl-CoA derived carbon is used to extend the chain length by one. The chain modification modules RM002 (including RM032) and RM033, together with a reductive amination step (RC00006 or RC00036), generate basic and branched-chain amino acids, respectively. The modification module RM030 is used in the biosynthesis of glucosinolates, a class of plant secondary metabolites, for conversion to oxime followed by addition of thio-glucose moiety. Furthermore, the chain extension from 2-oxoadipate to 2-oxosuberate is followed by coenzyme B biosynthesis in methonogenic archaea.

Valine/isoleucine biosynthesis, pyruvate => valine / 2-oxobutanoate => isoleucine (module M00019, complete in this genome)
1. Pyruvate => (S)-2-Acetolactate. (S)-2-Acetolactate + CO2 <=> 2 Pyruvate (R00226, EC 2.2.1.6). Catalysed by acetolactate synthase I/II/III large subunit: A0U91_06115, A0U91_12435; acetolactate synthase I/III small subunit: A0U91_12440.
2. (S)-2-Acetolactate <=> 3-Hydroxy-3-methyl-2-oxobutanoic acid (R05071, EC 1.1.1.86). Catalysed by ketol-acid reductoisomerase: A0U91_12445.
3. 3-Hydroxy-3-methyl-2-oxobutanoic acid => (R)-2,3-Dihydroxy-3-methylbutanoate. (R)-2,3-Dihydroxy-3-methylbutanoate + NADP+ <=> 3-Hydroxy-3-methyl-2-oxobutanoic acid + NADPH + H+ (R04440, EC 1.1.1.86). Catalysed by ketol-acid reductoisomerase: A0U91_12445.
* Alternative to steps 2-3: (S)-2-Acetolactate => (R)-2,3-Dihydroxy-3-methylbutanoate. (R)-2,3-Dihydroxy-3-methylbutanoate + NADP+ <=> (S)-2-Acetolactate + NADPH + H+ (R04439, EC 1.1.1.86). Catalysed by ketol-acid reductoisomerase: A0U91_12445.
4. (R)-2,3-Dihydroxy-3-methylbutanoate => 3-Methyl-2-oxobutanoic acid. (R)-2,3-Dihydroxy-3-methylbutanoate <=> 3-Methyl-2-oxobutanoic acid + H2O (R04441, EC 4.2.1.9). Catalysed by dihydroxy-acid dehydratase: A0U91_07405.
5. 3-Methyl-2-oxobutanoic acid <=> L-Valine. L-Valine + 2-Oxoglutarate <=> 3-Methyl-2-oxobutanoic acid + L-Glutamate (R01214, EC 2.6.1.42). Catalysed by branched-chain amino acid aminotransferase: A0U91_11800, A0U91_12325.
6. New starting compound: 2-Oxobutanoate => (S)-2-Aceto-2-hydroxybutanoate. Pyruvate + 2-Oxobutanoate <=> (S)-2-Aceto-2-hydroxybutanoate + CO2 (R08648, EC 2.2.1.6). Catalysed by acetolactate synthase I/II/III large subunit: A0U91_06115, A0U91_12435; acetolactate synthase I/III small subunit: A0U91_12440.
7. (S)-2-Aceto-2-hydroxybutanoate <=> (R)-3-Hydroxy-3-methyl-2-oxopentanoate (R05069, EC 1.1.1.86). Catalysed by ketol-acid reductoisomerase: A0U91_12445.
8. (R)-3-Hydroxy-3-methyl-2-oxopentanoate => (R)-2,3-Dihydroxy-3-methylpentanoate. (R)-2,3-Dihydroxy-3-methylpentanoate + NADP+ <=> (R)-3-Hydroxy-3-methyl-2-oxopentanoate + NADPH + H+ (R05068, EC 1.1.1.86). Catalysed by ketol-acid reductoisomerase: A0U91_12445.
9. (R)-2,3-Dihydroxy-3-methylpentanoate => (S)-3-Methyl-2-oxopentanoic acid. (R)-2,3-Dihydroxy-3-methylpentanoate <=> (S)-3-Methyl-2-oxopentanoic acid + H2O (R05070, EC 4.2.1.9). Catalysed by dihydroxy-acid dehydratase: A0U91_07405.
10. (S)-3-Methyl-2-oxopentanoic acid <=> L-Isoleucine. L-Isoleucine + 2-Oxoglutarate <=> (S)-3-Methyl-2-oxopentanoic acid + L-Glutamate (R02199, EC 2.6.1.42). Catalysed by branched-chain amino acid aminotransferase: A0U91_11800, A0U91_12325.

Citrate cycle, first carbon oxidation, oxaloacetate => 2-oxoglutarate (module M00010, complete in this genome)
1. Oxaloacetate + Acetyl-CoA => Citrate. Citrate + CoA <=> Acetyl-CoA + H2O + Oxaloacetate (R00351, EC 2.3.3.1, 2.3.3.5). Catalysed by citrate synthase: gltA (A0U91_02840); 2-methylcitrate synthase: A0U91_05790.
2. Citrate => Isocitrate. Citrate <=> cis-Aconitate + H2O (R01325, EC 4.2.1.3). Catalysed by aconitate hydratase: A0U91_07565. Then: Isocitrate <=> cis-Aconitate + H2O (R01900, EC 4.2.1.3). Catalysed by aconitate hydratase: A0U91_07565. Alternatively: Citrate <=> Isocitrate (R01324, EC 4.2.1.3). Catalysed by aconitate hydratase: A0U91_07565.
3. Isocitrate => 2-Oxoglutarate. Isocitrate + NADP+ <=> Oxalosuccinate + NADPH + H+ (R01899, EC 1.1.1.42). Catalysed by isocitrate dehydrogenase: A0U91_05120. Then: Oxalosuccinate <=> 2-Oxoglutarate + CO2 (R00268, EC 1.1.1.42). Catalysed by isocitrate dehydrogenase: A0U91_05120. Alternatively: Isocitrate + NADP+ <=> 2-Oxoglutarate + CO2 + NADPH + H+ (R00267, EC 1.1.1.42). Catalysed by isocitrate dehydrogenase: A0U91_05120. Alternatively: Isocitrate + NAD+ <=> 2-Oxoglutarate + CO2 + NADH + H+ (R00709, EC 1.1.1.41). Catalysed by isocitrate dehydrogenase (NAD+): A0U91_02965.

Ornithine biosynthesis, glutamate => ornithine (module M00028, complete in this genome)
1. L-Glutamate => N-Acetyl-L-glutamate. Acetyl-CoA + L-Glutamate <=> CoA + N-Acetyl-L-glutamate (R00259, EC 2.3.1.1). Catalysed by glutamate N-acetyltransferase / amino-acid N-acetyltransferase: A0U91_08935.
2. N-Acetyl-L-glutamate => N-Acetyl-L-glutamate 5-phosphate. ATP + N-Acetyl-L-glutamate <=> ADP + N-Acetyl-L-glutamate 5-phosphate (R02649, EC 2.7.2.8). Catalysed by acetylglutamate kinase: A0U91_04860.
3. N-Acetyl-L-glutamate 5-phosphate => N-Acetyl-L-glutamate 5-semialdehyde. N-Acetyl-L-glutamate 5-semialdehyde + Orthophosphate + NADP+ <=> N-Acetyl-L-glutamate 5-phosphate + NADPH + H+ (R03443, EC 1.2.1.38). Catalysed by N-acetyl-gamma-glutamyl-phosphate reductase: A0U91_06350.
4. N-Acetyl-L-glutamate 5-semialdehyde => N-Acetylornithine. N-Acetylornithine + 2-Oxoglutarate <=> N-Acetyl-L-glutamate 5-semialdehyde + L-Glutamate (R02283, EC 2.6.1.11). Catalysed by acetylornithine/N-succinyldiaminopimelate aminotransferase: A0U91_04445.
5. N-Acetylornithine => L-Ornithine. N-Acetylornithine + L-Glutamate <=> L-Ornithine + N-Acetyl-L-glutamate (R02282, EC 2.3.1.35). Catalysed by glutamate N-acetyltransferase / amino-acid N-acetyltransferase: A0U91_08935.

Pyruvate oxidation, pyruvate => acetyl-CoA (module M00307, complete in this genome)
1. Pyruvate + Thiamin diphosphate => 2-(alpha-Hydroxyethyl)thiamine diphosphate. Pyruvate + Thiamin diphosphate <=> 2-(alpha-Hydroxyethyl)thiamine diphosphate + CO2 (R00014, EC 1.2.4.1, 2.2.1.6). Catalysed by pyruvate dehydrogenase E1 component subunit alpha: A0U91_02035; pyruvate dehydrogenase E1 component subunit beta: A0U91_02040; acetolactate synthase I/II/III large subunit: A0U91_06115, A0U91_12435; acetolactate synthase I/III small subunit: A0U91_12440.
2. 2-(alpha-Hydroxyethyl)thiamine diphosphate + Enzyme N6-(lipoyl)lysine <=> [Dihydrolipoyllysine-residue acetyltransferase] S-acetyldihydrolipoyllysine + Thiamin diphosphate (R03270, EC 1.2.4.1). Catalysed by pyruvate dehydrogenase E1 component subunit alpha: A0U91_02035; pyruvate dehydrogenase E1 component subunit beta: A0U91_02040.
3. [Dihydrolipoyllysine-residue acetyltransferase] S-acetyldihydrolipoyllysine => Acetyl-CoA + Enzyme N6-(dihydrolipoyl)lysine. Acetyl-CoA + Enzyme N6-(dihydrolipoyl)lysine <=> CoA + [Dihydrolipoyllysine-residue acetyltransferase] S-acetyldihydrolipoyllysine (R02569, EC 2.3.1.12). Catalysed by pyruvate dehydrogenase E2 component (dihydrolipoyllysine-residue acetyltransferase): A0U91_02045, A0U91_05495.
* Alternative to steps 1-3: Pyruvate => Acetyl-CoA. Pyruvate + CoA + NAD+ <=> Acetyl-CoA + CO2 + NADH + H+ (R00209, EC 1.2.1.104). Catalysed by pyruvate dehydrogenase E1 component subunit alpha: A0U91_02035; pyruvate dehydrogenase E1 component subunit beta: A0U91_02040; dihydrolipoyl dehydrogenase: A0U91_02050, A0U91_04255; pyruvate dehydrogenase E2 component (dihydrolipoyllysine-residue acetyltransferase): A0U91_02045, A0U91_05495. Alternatively: 2 Reduced ferredoxin + Acetyl-CoA + CO2 + 2 H+ <=> 2 Oxidized ferredoxin + Pyruvate + CoA (R01196, EC 1.2.7.1). Catalysed by pyruvate-ferredoxin/flavodoxin oxidoreductase: A0U91_00350. Alternatively: Pyruvate + CoA + Oxidized flavodoxin <=> Acetyl-CoA + CO2 + Reduced flavodoxin (R10866, EC 1.2.8.1). Catalysed by pyruvate-ferredoxin/flavodoxin oxidoreductase: A0U91_00350.
4. Enzyme N6-(dihydrolipoyl)lysine => Enzyme N6-(lipoyl)lysine. Enzyme N6-(dihydrolipoyl)lysine + NAD+ <=> Enzyme N6-(lipoyl)lysine + NADH + H+ (R07618, EC 1.8.1.4). Catalysed by dihydrolipoyl dehydrogenase: A0U91_02050, A0U91_04255.

Leucine biosynthesis, 2-oxoisovalerate => 2-oxoisocaproate (module M00432, partly present)
1. 3-Methyl-2-oxobutanoic acid + Acetyl-CoA => alpha-Isopropylmalate. alpha-Isopropylmalate + CoA <=> Acetyl-CoA + 3-Methyl-2-oxobutanoic acid + H2O (R01213, EC 2.3.3.13). Catalysed by 2-isopropylmalate synthase: A0U91_08875.
2. alpha-Isopropylmalate => (2R,3S)-3-Isopropylmalate. alpha-Isopropylmalate <=> 2-Isopropylmaleate + H2O (R03968, EC 4.2.1.33). Catalysed by 3-isopropylmalate/(R)-2-methylmalate dehydratase small subunit: A0U91_13370. Then: (2R,3S)-3-Isopropylmalate <=> 2-Isopropylmaleate + H2O (R04001, EC 4.2.1.33). Catalysed by 3-isopropylmalate/(R)-2-methylmalate dehydratase small subunit: A0U91_13370.
3. (2R,3S)-3-Isopropylmalate => 4-Methyl-2-oxopentanoate. (2R,3S)-3-Isopropylmalate + NAD+ <=> (2S)-2-Isopropyl-3-oxosuccinate + NADH + H+ (R04426, EC 1.1.1.85). Catalysed by 3-isopropylmalate dehydrogenase: A0U91_13375. Then: 4-Methyl-2-oxopentanoate + CO2 <=> (2S)-2-Isopropyl-3-oxosuccinate (R01652). Non-enzymatic.

Further reactions
* (R)-2-Methylmalate => 2-Methylmaleate. (R)-2-Methylmalate <=> 2-Methylmaleate + H2O (R03896, EC 4.2.1.35). Catalysed by 3-isopropylmalate/(R)-2-methylmalate dehydratase small subunit: A0U91_13370.
* 2-Methylmaleate => D-erythro-3-Methylmalate. 2-Methylmaleate + H2O <=> D-erythro-3-Methylmalate (R03898, EC 4.2.1.35). Catalysed by 3-isopropylmalate/(R)-2-methylmalate dehydratase small subunit: A0U91_13370.
* D-erythro-3-Methylmalate => 2-Oxobutanoate. 2-Oxobutanoate + CO2 + NADH + H+ <=> D-erythro-3-Methylmalate + NAD+ (R00994, EC 1.1.1.85). Catalysed by 3-isopropylmalate dehydrogenase: A0U91_13375.
* L-Aspartate => 4-Phospho-L-aspartate. ATP + L-Aspartate <=> ADP + 4-Phospho-L-aspartate (R00480, EC 2.7.2.4). Catalysed by aspartate kinase: A0U91_02515.
* 4-Phospho-L-aspartate => L-Aspartate 4-semialdehyde. L-Aspartate 4-semialdehyde + Orthophosphate + NADP+ <=> 4-Phospho-L-aspartate + NADPH + H+ (R02291, EC 1.2.1.11). Catalysed by aspartate-semialdehyde dehydrogenase: A0U91_08590.
* Links 2-Oxoglutarate + L-Phenylalanine and L-Glutamate + Phenylpyruvate. L-Phenylalanine + 2-Oxoglutarate <=> Phenylpyruvate + L-Glutamate (R00694, EC 2.6.1.1). Catalysed by aspartate aminotransferase: A0U91_12220, A0U91_12225.
* Links 2-Oxoglutarate + L-Tyrosine and L-Glutamate + 3-(4-Hydroxyphenyl)pyruvate. L-Tyrosine + 2-Oxoglutarate <=> 3-(4-Hydroxyphenyl)pyruvate + L-Glutamate (R00734, EC 2.6.1.1). Catalysed by aspartate aminotransferase: A0U91_12220, A0U91_12225.
* 2-Oxoglutarate => Succinyl-CoA. 2-Oxoglutarate + CoA + NAD+ <=> Succinyl-CoA + CO2 + NADH + H+ (R08549, EC 1.2.1.105). Catalysed by 2-oxoglutarate dehydrogenase E1 component: sucA (A0U91_04265); dihydrolipoyl dehydrogenase: A0U91_02050, A0U91_04255; 2-oxoglutarate dehydrogenase E2 component (dihydrolipoamide succinyltransferase): A0U91_04260.
* 2-Oxoadipate => Glutaryl-CoA. 2-Oxoadipate + CoA + NAD+ <=> Glutaryl-CoA + CO2 + NADH + H+ (R01933, EC 1.2.1.-). Catalysed by dihydrolipoyl dehydrogenase: A0U91_02050, A0U91_04255; 2-oxoglutarate dehydrogenase E2 component (dihydrolipoamide succinyltransferase): A0U91_04260.
* (S)-2-Acetolactate => (R)-Acetoin. (S)-2-Acetolactate <=> (R)-Acetoin + CO2 (R02948, EC 4.1.1.5). Catalysed by acetolactate decarboxylase: A0U91_06120.
* 3-Methyl-2-oxobutanoic acid => 2-Methylpropanoyl-CoA. 3-Methyl-2-oxobutanoic acid + CoA + NAD+ <=> 2-Methylpropanoyl-CoA + CO2 + NADH + H+ (R01210, EC 1.2.1.25). Catalysed by dihydrolipoyl dehydrogenase: A0U91_02050, A0U91_04255.
* 2-Oxobutanoate <=> (S)-2-Aminobutanoate. (S)-2-Aminobutanoate + 2-Oxoglutarate <=> 2-Oxobutanoate + L-Glutamate (R10991, EC 2.6.1.42). Catalysed by branched-chain amino acid aminotransferase: A0U91_11800, A0U91_12325.
* (S)-3-Methyl-2-oxopentanoic acid => (S)-2-Methylbutanoyl-CoA. (S)-3-Methyl-2-oxopentanoic acid + CoA + NAD+ <=> (S)-2-Methylbutanoyl-CoA + CO2 + NADH + H+ (R03171, EC 1.2.1.25). Catalysed by dihydrolipoyl dehydrogenase: A0U91_02050, A0U91_04255.
* Oxaloacetate <=> L-Aspartate. L-Aspartate + 2-Oxoglutarate <=> Oxaloacetate + L-Glutamate (R00355, EC 2.6.1.1). Catalysed by aspartate aminotransferase: A0U91_12220, A0U91_12225.
* alpha-Isopropylmalate => (2R,3S)-3-Isopropylmalate. (2R,3S)-3-Isopropylmalate <=> alpha-Isopropylmalate (R10170, EC 4.2.1.33). Catalysed by 3-isopropylmalate/(R)-2-methylmalate dehydratase small subunit: A0U91_13370.
* (2R,3S)-3-Isopropylmalate => 4-Methyl-2-oxopentanoate. (2R,3S)-3-Isopropylmalate + NAD+ <=> 4-Methyl-2-oxopentanoate + CO2 + NADH + H+ (R10052, EC 1.1.1.85). Catalysed by 3-isopropylmalate dehydrogenase: A0U91_13375.
* 4-Methyl-2-oxopentanoate <=> L-Leucine. L-Leucine + 2-Oxoglutarate <=> 4-Methyl-2-oxopentanoate + L-Glutamate (R01090, EC 2.6.1.42). Catalysed by branched-chain amino acid aminotransferase: A0U91_11800, A0U91_12325.
* 4-Methyl-2-oxopentanoate => 3-Methylbutanoyl-CoA. 4-Methyl-2-oxopentanoate + CoA + NAD+ <=> 3-Methylbutanoyl-CoA + CO2 + NADH + H+ (R01651, EC 1.2.1.25). Catalysed by dihydrolipoyl dehydrogenase: A0U91_02050, A0U91_04255.
* Links 2-Oxo-5-methylthiopentanoic acid and Homomethionine. 2-Oxo-5-methylthiopentanoic acid + L-Amino acid <=> Homomethionine + 2-Oxo acid (R08622, EC 2.6.1.-). Catalysed by branched-chain amino acid aminotransferase: A0U91_11800, A0U91_12325.
* Links 2-Oxo-6-methylthiohexanoic acid and Dihomomethionine. 2-Oxo-6-methylthiohexanoic acid + L-Amino acid <=> Dihomomethionine + 2-Oxo acid (R08626, EC 2.6.1.-). Catalysed by branched-chain amino acid aminotransferase: A0U91_11800, A0U91_12325.

Modules complete in this genome
* Valine/isoleucine biosynthesis, pyruvate => valine / 2-oxobutanoate => isoleucine (M00019)
* Ornithine biosynthesis, glutamate => ornithine (M00028)
* Citrate cycle, first carbon oxidation, oxaloacetate => 2-oxoglutarate (M00010)
* Citrate cycle, second carbon oxidation, 2-oxoglutarate => oxaloacetate (M00011)
* Pyruvate oxidation, pyruvate => acetyl-CoA (M00307)
